Exchange and demand reactions in an organism or community that the file does not name
Subsystem of GCF_001425355 (apachecolab/GEM-Generation-Pipeline), a genome-scale metabolic model of an organism or community that the file does not name. It holds 240 reactions.

Boundary reactions, extracellular space, both ways: 1,4-alpha-D-glucan; 2,5-diketo-D-gluconate; N 2 methyl 3 5 dinitrophenyl 4 methyl 3 5 dinitroaniline; 2-Oxobutanoate; 3,4-Dihydroxybenzoate; N N bis 3 5 dinitrotolyl amine; 3-Methylbutanoic acid; 3-Oxoadipate; 4-Aminobutanoate; 4-Amino-5-hydroxymethyl-2-methylpyrimidine; 4-Hydroxy-benzyl alcohol; 4-Hydroxybenzaldehyde; 4-Hydroxybenzoate; Trans 4 Hydroxy L proline; 5-Methylthio-5-deoxy-D-ribulose 1-phosphate; L-alanine-D-glutamate-meso-2,6-diaminoheptanedioate-D-alanine; L-alanine-D-glutamate-meso-2,6-diaminoheptanedioate; L-alanine-D-glutamate; L-alanine-L-glutamate; Alpha L Arabinan; L Arabinitol; L Arabinitol; Acetate; Acetaldehyde; R Acetoin; Acetamide; Adenosine; 2-Oxoglutarate; Ala L asp L; Ala L glu L; Ala-L-Thr-L; L-Alanine; Ala-Gln; Ala-His; Ala-Leu; L-alanylglycine; N-Acetyl-D-glucosamine(anhydrous)N-Acetylmuramic acid; Ampicillin; L-Arabinose; L-Arginine; L-Asparagine; Arsenite; Arsenate; L-Aspartate; Butyrate (n-C4:0); Benzoate; Calcium; Catechol; Cadmium; Cellobiose; Cys Gly; Methanethiol; Choline; Choline sulfate; Chsterol c; Citrate; Chloride; Chloramphenicol; CO2; Carbon monoxide; Co2+; L-Carnitine; Copper; L-Cysteine; Cytidine; 2,3-dihydroxybenzoate; Deoxyadenosine; Deoxycytidine; Dodecanoate (n-C12:0); Deoxyguanosine; Dihydroxyacetone; Deoxyinosine; Doxorubicin; Deoxyribose; Deoxyuridine; Enterochelin; Ethanolamine; Ethanol; Formaldehyde; Fe2+; Iron (Fe3+); Fe(III)dicitrate; 2-3-dihydroxybenzoylserine trimer-Fe-III; Ferrypyoverdine P putida KT2440 specific; Fe-enterobactin; Folate; Formate; N-Formimidoyl-L-glutamate; L-Fucose; Fumarate; Fusidic acid; Sn-Glycero-3-phosphocholine; Glycerophosphoglycerol; Glycerophosphoserine; Beta D-Galactose; D-Galactose; D-Galacturonate; Glycolaldehyde; D-Glucose; D-Glucuronate; L-Glutamine; L-Glutamate; Beta-1,3/1,4-glucan (Barley, n=4, Glc beta1->3,4 Glc); Beta-1,3/1,4-glucan (Barley, n=6, Glc beta1->3,4 Glc); Glutarate; Gly asn L; Gly asp L; Gly-Cys; Glycine; Gly-Gln; Gly glu L; Gly-Leu; Gly-Met; Gly-Phe; Gly pro L C7H12N2O3; Gly-Tyr; Glycine betaine; Glycerol 3-phosphate; Glycerol; Glycolate; Glycine-glycine-glutamine tripeptide; Reduced glutathione; Guanine; Hydrogen; Hydrogen peroxide; H2O; Hydrogen sulfide; H+; Hexadecanoate (n-C16:0); Hexadecenoate (n-C16:1); 3-[(3aS,4S,5R,7aS)-5-hydroxy-7a-methyl-1-oxo-octahydro-1H-indene-4-carboxylate; L-Histidine; Hexanoate (n-C6:0); Hypoxanthine; Indole 3 acetaldehyde; L-Isoleucine; Indole 3 acetate; Indole; Iron bound extracellular staphyloferrin A; Iron bound extracellular staphyloferrin B; Potassium; Lactose; L-Leucine; Laminaribiose; L-Lysine; Lysine-glutamine-glycine tripeptide; L-Lyxose; M-Xylene; L-Malate; Maltoheptaose.

Boundary reactions, extracellular space, both ways: Mannotetraose; Methanol; Met L ala L C8H16N2O3S; D-Methionine; L-Methionine; L methionine R oxide; L Methionine S oxide; Magnesium; Manganese; Molybdate; Sodium; Ammonium; Nickel; NMN; Nitrite; Nitrate; Novobiocin; O2; Octadecanoate (n-C18:0); Octadecenoate (n-C18:1); Ornithine; Oxalate; P-methyltoluene; Phenylacetaldehyde; Phenylethyl alcohol; Phenethylamine; L-Phenylalanine; Protoheme; Phosphate; Propionate (n-C3:0); Propanoyl phosphate; L-Proline; L-Prolinylglycine; Pentanoate; Putrescine; Pyoverdine P putida specific; Pyruvate; D-Ribose; L-Rhamnose; Sulfur; Salicylate; Salmochelin-S2-Fe-III; Salmochelin-S4; Salmochelin-S4-Fe-III; Salmochelin-SX; D-Sorbitol; Selenate; L-Serine; Serine-glutamine-glycine tripeptide; Siroheme; Shikimate; Selenite; Sulfite; Sulfate; Spermidine; Staphyloferrin A; Staphyloferrin B; Sucrose; D-tartrate; Tagatose; Thiamin; L-Threonine; Thymine; Thymidine; 2 4 6 Trinitrotoluene; Toluene; Trehalose; L-Tryptophan; Thiosulfate; Tetradecanoate (n-C14:0); Tetradecenoate (n-C14:1); Tetracycline; L-Tyrosine; Uracil; Urea; Uridine; Vaccenic acid; L-Valine; Xanthosine; Xylotriose; D-Xylose; Xylan (4 backbone units, 1 glcur side chain); Xylan (8 backbone units, 2 glcur side chain); Xylobiose; Zinc.

Boundary reactions, cytosol, leaves the system: 2-Octaprenyl-6-hydroxyphenol; P-Cresol; 5'-deoxyribose; Molybdate; Siroheme.